A KEGG organism pathway
Organism: Cutibacterium acnes C1 (Prokaryotes > Bacteria > Actinomycetota > Cutibacterium)
Derived from the reference map by orthology, which does not show that the pathway is active here.

[Interactions and regulation (reference wiring, genes placed by orthology)]
  PAC1_06465 [MMAB] activates Cob(II)alamin by binding.
  Cobamide coenzyme activates PAC1_03100 [MUT]/PAC1_03105 [MUT].
  Cobamide coenzyme binds PAC1_03110 [MMAA].
  PAC1_03110 [MMAA] binds PAC1_03100 [MUT]/PAC1_03105 [MUT].

[Genes]
  PAC1_06465: ATP:cob(I)alamin adenosyltransferase [K00798; EC 2.5.1.17]
  PAC1_03110: LAO/AO transport system ATPase [K07588; EC 3.6.5.-]
  PAC1_03100: methylmalonyl-CoA mutase, small subunit [K01847; EC 5.4.99.2]
  PAC1_03105: methylmalonyl-CoA mutase large subunit [K01847; EC 5.4.99.2]

The pathway described above: Cobalamin transport and metabolism - Cutibacterium acnes C1
KEGG pathway pacc04980
Class: Organismal Systems > Digestive system
